Glyoxylate and dicarboxylate metabolism in Gardnerella vaginalis
Subsystem of 2702.329 (emmamglass/Gardnerella_Pangenome), a genome-scale metabolic model of Gardnerella vaginalis. It holds 3 reactions and 4 genes.
The model file names no subsystems; reactions are grouped by the subsystem or pathway that their identifiers have in BiGG, VMH, KEGG or MetaCyc, so a group may be only a fragment of its pathway.
The model names genes by KEGG entries, such as gvh:HMPREF9231_0751. These are probably homologs, not this organism's own genes.

reaction | equation | compartment | EC | gene rule | PMID
rxn35247_c: Phosphoglycolate Phosphatase, Glyoxysomal | 2-Phosphoglycolate + H2O → Glycolate + Phosphate | cytosol | 3.1.3.18 | gvh:HMPREF9231_0751 or cgy:CGLY_10085 | -
rxn32194_c: Formyltetrahydrofolate Hydrolase | H2O + 10-Formyltetrahydrofolate ⇌ Formate + H+ + Tetrahydrofolate | cytosol | 3.5.1.10 | hae:halTADL_3051 | -
rxn01305_c: 1,2-Ethanediol:Nad+ Oxidoreductase | 1,2-Ethanediol + NAD ⇌ NADH + H+ + Glycolaldehyde | cytosol | 1.1.1.77 | gvh:HMPREF9231_0868 | -